A KEGG organism pathway
Organism: Streptomyces sp. CdTB01 (Prokaryotes > Bacteria > Actinomycetota > Streptomyces)
Derived from the reference map by orthology, which does not show that the pathway is active here.

Reaction sequence 1
1. Pyruvate => (S)-2-Acetolactate. (S)-2-Acetolactate + CO2 <=> 2 Pyruvate (R00226, EC 2.2.1.6). Catalysed by acetolactate synthase I/II/III large subunit: AS200_15885, AS200_28525, AS200_36935, AS200_39040; acetolactate synthase I/III small subunit: AS200_15880.
2. (S)-2-Acetolactate <=> 3-Hydroxy-3-methyl-2-oxobutanoic acid (R05071, EC 1.1.1.86). Catalysed by ketol-acid reductoisomerase: AS200_15875.
3. 3-Hydroxy-3-methyl-2-oxobutanoic acid <=> (R)-2,3-Dihydroxy-3-methylbutanoate. (R)-2,3-Dihydroxy-3-methylbutanoate + NADP+ <=> 3-Hydroxy-3-methyl-2-oxobutanoic acid + NADPH + H+ (R04440, EC 1.1.1.86). Catalysed by ketol-acid reductoisomerase: AS200_15875.
Alternative to steps 2-3: (S)-2-Acetolactate => (R)-2,3-Dihydroxy-3-methylbutanoate. (R)-2,3-Dihydroxy-3-methylbutanoate + NADP+ <=> (S)-2-Acetolactate + NADPH + H+ (R04439, EC 1.1.1.86). Catalysed by ketol-acid reductoisomerase: AS200_15875.
4. (R)-2,3-Dihydroxy-3-methylbutanoate => 3-Methyl-2-oxobutanoic acid. (R)-2,3-Dihydroxy-3-methylbutanoate <=> 3-Methyl-2-oxobutanoic acid + H2O (R04441, EC 4.2.1.9). Catalysed by dihydroxy-acid dehydratase: AS200_21535.
5. 3-Methyl-2-oxobutanoic acid => L-Valine. L-Valine + 2-Oxoglutarate <=> 3-Methyl-2-oxobutanoic acid + L-Glutamate (R01214, EC 2.6.1.42). Catalysed by branched-chain amino acid aminotransferase: AS200_15810, AS200_35920.
6. New starting compound: 2-Oxobutanoate => (S)-2-Aceto-2-hydroxybutanoate. Pyruvate + 2-Oxobutanoate <=> (S)-2-Aceto-2-hydroxybutanoate + CO2 (R08648, EC 2.2.1.6). Catalysed by acetolactate synthase I/II/III large subunit: AS200_15885, AS200_28525, AS200_36935, AS200_39040; acetolactate synthase I/III small subunit: AS200_15880.
7. (S)-2-Aceto-2-hydroxybutanoate <=> (R)-3-Hydroxy-3-methyl-2-oxopentanoate (R05069, EC 1.1.1.86). Catalysed by ketol-acid reductoisomerase: AS200_15875.
8. (R)-3-Hydroxy-3-methyl-2-oxopentanoate <=> (R)-2,3-Dihydroxy-3-methylpentanoate. (R)-2,3-Dihydroxy-3-methylpentanoate + NADP+ <=> (R)-3-Hydroxy-3-methyl-2-oxopentanoate + NADPH + H+ (R05068, EC 1.1.1.86). Catalysed by ketol-acid reductoisomerase: AS200_15875.
9. (R)-2,3-Dihydroxy-3-methylpentanoate => (S)-3-Methyl-2-oxopentanoic acid. (R)-2,3-Dihydroxy-3-methylpentanoate <=> (S)-3-Methyl-2-oxopentanoic acid + H2O (R05070, EC 4.2.1.9). Catalysed by dihydroxy-acid dehydratase: AS200_21535.
10. (S)-3-Methyl-2-oxopentanoic acid => L-Isoleucine. L-Isoleucine + 2-Oxoglutarate <=> (S)-3-Methyl-2-oxopentanoic acid + L-Glutamate (R02199, EC 2.6.1.42). Catalysed by branched-chain amino acid aminotransferase: AS200_15810, AS200_35920.

Reaction sequence 2
1. 3-Methyl-2-oxobutanoic acid + Acetyl-CoA => alpha-Isopropylmalate. alpha-Isopropylmalate + CoA <=> Acetyl-CoA + 3-Methyl-2-oxobutanoic acid + H2O (R01213, EC 2.3.3.13). Catalysed by 2-isopropylmalate synthase: AS200_15780, AS200_29890.
2. alpha-Isopropylmalate <=> (2R,3S)-3-Isopropylmalate. alpha-Isopropylmalate <=> 2-Isopropylmaleate + H2O (R03968, EC 4.2.1.33). Catalysed by 3-isopropylmalate/(R)-2-methylmalate dehydratase large subunit: AS200_15620; 3-isopropylmalate/(R)-2-methylmalate dehydratase small subunit: AS200_15615. Then: (2R,3S)-3-Isopropylmalate <=> 2-Isopropylmaleate + H2O (R04001, EC 4.2.1.33). Catalysed by 3-isopropylmalate/(R)-2-methylmalate dehydratase large subunit: AS200_15620; 3-isopropylmalate/(R)-2-methylmalate dehydratase small subunit: AS200_15615.
3. (2R,3S)-3-Isopropylmalate => 4-Methyl-2-oxopentanoate. (2R,3S)-3-Isopropylmalate + NAD+ <=> (2S)-2-Isopropyl-3-oxosuccinate + NADH + H+ (R04426, EC 1.1.1.85). Catalysed by 3-isopropylmalate dehydrogenase: AS200_15815. Then: 4-Methyl-2-oxopentanoate + CO2 <=> (2S)-2-Isopropyl-3-oxosuccinate (R01652). Non-enzymatic.

Reaction sequence 3 (genes listed for only part of it)
1. Pyruvate => (R)-2-Methylmalate. Reaction R07399. No gene is listed for this step.
2. (R)-2-Methylmalate => 2-Methylmaleate. (R)-2-Methylmalate <=> 2-Methylmaleate + H2O (R03896, EC 4.2.1.35). Catalysed by 3-isopropylmalate/(R)-2-methylmalate dehydratase large subunit: AS200_15620; 3-isopropylmalate/(R)-2-methylmalate dehydratase small subunit: AS200_15615.
3. 2-Methylmaleate => D-erythro-3-Methylmalate. 2-Methylmaleate + H2O <=> D-erythro-3-Methylmalate (R03898, EC 4.2.1.35). Catalysed by 3-isopropylmalate/(R)-2-methylmalate dehydratase large subunit: AS200_15620; 3-isopropylmalate/(R)-2-methylmalate dehydratase small subunit: AS200_15615.
4. D-erythro-3-Methylmalate => 2-Oxobutanoate. 2-Oxobutanoate + CO2 + NADH + H+ <=> D-erythro-3-Methylmalate + NAD+ (R00994, EC 1.1.1.85). Catalysed by 3-isopropylmalate dehydrogenase: AS200_15815.

Further reactions
L-Threonine => 2-Oxobutanoate. L-Threonine <=> 2-Oxobutanoate + Ammonia (R00996, EC 4.3.1.19). Catalysed by threonine dehydratase: AS200_18910, AS200_40845.
3-Methyl-2-oxobutanoic acid <=> L-Valine. L-Valine + Pyruvate <=> 3-Methyl-2-oxobutanoic acid + L-Alanine (R01215, EC 2.6.1.66). Catalysed by alanine-synthesizing transaminase: AS200_18805.
L-Leucine <=> 4-Methyl-2-oxopentanoate. L-Leucine + 2-Oxoglutarate <=> 4-Methyl-2-oxopentanoate + L-Glutamate (R01090, EC 2.6.1.42). Catalysed by branched-chain amino acid aminotransferase: AS200_15810, AS200_35920.

Name of this pathway: Valine, leucine and isoleucine biosynthesis - Streptomyces sp. CdTB01
KEGG pathway scx00290
Class: Metabolism > Amino acid metabolism

Modules complete in this genome
Valine/isoleucine biosynthesis, pyruvate => valine / 2-oxobutanoate => isoleucine (M00019)
Isoleucine biosynthesis, threonine => 2-oxobutanoate => isoleucine (M00570)
Leucine biosynthesis, 2-oxoisovalerate => 2-oxoisocaproate (M00432)
